# Cardiolipin Biosynthesis CL(18:1(9Z)/20:5(5Z,8Z,11Z,14Z,17Z)/22:5(7Z,10Z,13Z,16Z,19Z)/22:5(7Z,10Z,13Z,16Z,19Z)) (SMP0293334)

Organism: Mus musculus
Category: Metabolite Pathway / Metabolic

## Description
Cardiolipin (CL) is an important component of the inner mitochondrial membrane where it constitutes about 20% of the total lipid composition. It is essential for the optimal function of numerous enzymes that are involved in mitochondrial energy metabolism (Wikipedia). Cardiolipin biosynthesis occurs mainly in the mitochondria, but there also exists an alternative synthesis route for CDP-diacylglycerol that takes place in the endoplasmic reticulum. This second route may supplement this pathway. All membrane-localized enzymes are coloured dark green in the image. First, dihydroxyacetone phosphate (or glycerone phosphate) from glycolysis is used by the cytosolic enzyme glycerol-3-phosphate dehydrogenase [NAD(+)] to synthesize sn-glycerol 3-phosphate. Second, the mitochondrial outer membrane enzyme glycerol-3-phosphate acyltransferase esterifies an acyl-group to the sn-1 position of sn-glycerol 3-phosphate to form 1-acyl-sn-glycerol 3-phosphate (lysophosphatidic acid or LPA). Third, the enzyme 1-acyl-sn-glycerol-3-phosphate acyltransferase converts LPA into phosphatidic acid (PA or 1,2-diacyl-sn-glycerol 3-phosphate) by esterifying an acyl-group to the sn-2 position of the glycerol backbone. PA is then transferred to the inner mitochondrial membrane to continue cardiolipin synthesis. Fourth, magnesium-dependent phosphatidate cytidylyltransferase catalyzes the conversion of PA into CDP-diacylglycerol. Fifth, CDP-diacylglycerol--glycerol-3-phosphate 3-phosphatidyltransferase synthesizes phosphatidylglycerophosphate (PGP). Sixth, phosphatidylglycerophosphatase and protein-tyrosine phosphatase dephosphorylates PGP to form phosphatidylglycerol (PG). Last, cardiolipin synthase catalyzes the synthesis of cardiolipin by transferring a phosphatidyl group from a second CDP-diacylglycerol to PG. It requires a divalent metal cation cofactor.

## Proteins
Glycerol-3-phosphate dehydrogenase [NAD(+)], cytoplasmic (Gpd1, P13707); Glycerol-3-phosphate dehydrogenase [NAD(+)], cytoplasmic (Gpd1, Q5DTS5); 1-Acyl-sn-glycerol-3-phosphate acyltransferase epsilon (Agpat5, Q9D1E8); 1-acyl-sn-glycerol-3-phosphate acyltransferase epsilon (Agpat5, Q8CGN6); Phosphatidate cytidylyltransferase 2 (Cds2, Q99L43); Phosphatidate cytidylyltransferase 2 (Cds2, Q6NSU1); CDP-diacylglycerol--glycerol-3-phosphate 3-phosphatidyltransferase, mitochondrial (Pgs1, Q8BHF7); CDP-diacylglycerol--glycerol-3-phosphate 3-phosphatidyltransferase, mitochondrial (Pgs1, Q8R4R7); Phosphatidylglycerophosphatase and protein-tyrosine phosphatase 1 (Ptpmt1, Q66GT5); Phosphatidylglycerophosphatase and protein-tyrosine phosphatase 1 (Ptpmt1, Q9D622); Glycerol-3-phosphate acyltransferase; Cardiolipin synthase

## Genes in the diagram
Gpam, Crls1

## Metabolites
CDP-DG(18:1(9Z)/20:5(5Z,8Z,11Z,14Z,17Z)); CDP-DG(22:5(7Z,10Z,13Z,16Z,19Z)/22:5(7Z,10Z,13Z,16Z,19Z)); Coenzyme A; Cytidine monophosphate; Cytidine triphosphate; Dihydroxyacetone phosphate; Eicosapentaenoyl-CoA; Glycerol 3-phosphate; Hydrogen Ion; LysoPA(18:1(9Z)/0:0); NAD; NADH; Oleoyl-CoA; PA(18:1(9Z)/20:5(5Z,8Z,11Z,14Z,17Z)); PG(16:0/16:0); PGP(18:1(9Z)/20:5(5Z,8Z,11Z,14Z,17Z)); Phosphate; Pyrophosphate; Water

## Reactions among these elements
1. Dihydroxyacetone phosphate + NADH => Glycerol 3-phosphate + NAD; enzyme: Glycerol-3-phosphate dehydrogenase [NAD(+)], cytoplasmic (Gpd1)
2. CDP-DG(18:1(9Z)/20:5(5Z,8Z,11Z,14Z,17Z)) + Glycerol 3-phosphate => PGP(18:1(9Z)/20:5(5Z,8Z,11Z,14Z,17Z)) + Cytidine monophosphate; enzyme: CDP-diacylglycerol--glycerol-3-phosphate 3-phosphatidyltransferase, mitochondrial
3. Oleoyl-CoA + Glycerol 3-phosphate => Coenzyme A + LysoPA(18:1(9Z)/0:0); enzyme: Glycerol-3-phosphate acyltransferase (Gpam), glycerol-3-phosphate acyltransferase
4. LysoPA(18:1(9Z)/0:0) + Eicosapentaenoyl-CoA => Coenzyme A + PA(18:1(9Z)/20:5(5Z,8Z,11Z,14Z,17Z)); enzyme: 1-Acyl-sn-glycerol-3-phosphate acyltransferase epsilon

## References
PMID 3027100, PMID 3755721, PMID 3015943, PMID 1721057, PMID 16682971, PMID 16141072